Cardiolipin Biosynthesis CL(i-14:0/a-13:0/a-17:0/a-17:0) (SMP0060887, PW061837)

Organism: Homo sapiens
Category: Disease

Summary:
Cardiolipin (CL) is an important component of the inner mitochondrial membrane where it constitutes about 20% of the total lipid composition. It is essential for the optimal function of numerous enzymes that are involved in mitochondrial energy metabolism. (Wikipedia) Cardiolipin biosynthesis occurs mainly in the mitochondria, but there also exists an alternative synthesis route for CDP-diacylglycerol that takes place in the endoplasmic reticulum. This second route may supplement this pathway. All membrane-localized enzymes are coloured dark green in the image. First, dihydroxyacetone phosphate (or glycerone phosphate) from glycolysis is used by the cytosolic enzyme glycerol-3-phosphate dehydrogenase [NAD(+)] to synthesize sn-glycerol 3-phosphate. Second, the mitochondrial outer membrane enzyme glycerol-3-phosphate acyltransferase esterifies an acyl-group to the sn-1 position of sn-glycerol 3-phosphate to form 1-acyl-sn-glycerol 3-phosphate (lysophosphatidic acid or LPA). Third, the enzyme 1-acyl-sn-glycerol-3-phosphate acyltransferase converts LPA into phosphatidic acid (PA or 1,2-diacyl-sn-glycerol 3-phosphate) by esterifying an acyl-group to the sn-2 position of the glycerol backbone. PA is then transferred to the inner mitochondrial membrane to continue cardiolipin synthesis. Fourth, magnesium-dependent phosphatidate cytidylyltransferase catalyzes the conversion of PA into CDP-diacylglycerol. Fifth, CDP-diacylglycerol--glycerol-3-phosphate 3-phosphatidyltransferase synthesizes phosphatidylglycerophosphate (PGP). Sixth, phosphatidylglycerophosphatase and protein-tyrosine phosphatase dephosphorylates PGP to form phosphatidylglycerol (PG). Last, cardiolipin synthase catalyzes the synthesis of cardiolipin by transferring a phosphatidyl group from a second CDP-diacylglycerol to PG. It requires a divalent metal cation cofactor. Newly synthesized cardiolipins undergo remodeling, a process carried out by the enzyme tafazzin. A mutated tafazzin gene disrupts this post-synthetic remodeling and causes Barth syndrome (BTHS), an X-linked human disease (PMID: 16973164). BTHS patients seem to lack acyl specificity and consequently, many potential cardiolipin species can exist (PMID: 16226238).

Reactions and transport:
1. NADH + Dihydroxyacetone phosphate + Hydrogen Ion => NAD + Glycerol 3-phosphate; catalyst: Glycerol-3-phosphate dehydrogenase [NAD(+)], cytoplasmic (GPD1)
2. Isotetradecanoyl-CoA + Glycerol 3-phosphate => Coenzyme A + LPA(i-14:0/0:0); catalyst: Glycerol-3-phosphate acyltransferase 1, mitochondrial (GPAM)
3. LPA(i-14:0/0:0) + Anteisotridecanoyl-CoA => Coenzyme A + PA(i-14:0/a-13:0); catalyst: 1-acyl-sn-glycerol-3-phosphate acyltransferase epsilon (AGPAT5)
4. Cytidine triphosphate + PA(i-14:0/a-13:0) => CDP-DG(i-14:0/a-13:0) + Pyrophosphate; catalyst: Phosphatidate cytidylyltransferase 2 (CDS2); EC 2.7.7.41
5. CDP-DG(i-14:0/a-13:0) + Glycerol 3-phosphate => Cytidine monophosphate + PGP(i-14:0/a-13:0); catalyst: CDP-diacylglycerol--glycerol-3-phosphate 3-phosphatidyltransferase, mitochondrial (PGS1); EC 2.7.8.5
6. Water + PGP(i-14:0/a-13:0) => PG(i-14:0/a-13:0) + Phosphate; catalyst: Phosphatidylglycerophosphatase and protein-tyrosine phosphatase 1 (PTPMT1)
7. CDP-DG(a-17:0/a-17:0) + PG(i-14:0/a-13:0) => Cytidine monophosphate + CL(i-14:0/a-13:0/a-17:0/a-17:0); catalyst: Cardiolipin synthase (CRLS1)

Linked pathways:
Glycolysis via Dihydroxyacetone phosphate

Proteins:
Phosphatidate cytidylyltransferase 2 (CDS2, O95674); Cardiolipin synthase (CRLS1, Q9UJA2); CDP-diacylglycerol--glycerol-3-phosphate 3-phosphatidyltransferase, mitochondrial (PGS1, Q32NB8); Glycerol-3-phosphate acyltransferase 1, mitochondrial (GPAM, Q9HCL2); Glycerol-3-phosphate dehydrogenase [NAD(+)], cytoplasmic (GPD1, P21695); Phosphatidylglycerophosphatase and protein-tyrosine phosphatase 1 (PTPMT1, Q8WUK0); 1-acyl-sn-glycerol-3-phosphate acyltransferase epsilon (AGPAT5, Q9NUQ2)

Metabolites:
Anteisotridecanoyl-CoA; CDP-DG(a-17:0/a-17:0); CDP-DG(i-14:0/a-13:0); CL(i-14:0/a-13:0/a-17:0/a-17:0); Coenzyme A; Cytidine monophosphate; Cytidine triphosphate; Dihydroxyacetone phosphate; Glycerol 3-phosphate; Hydrogen Ion; Isotetradecanoyl-CoA; LPA(i-14:0/0:0); NAD; NADH; PA(i-14:0/a-13:0); PG(i-14:0/a-13:0); PGP(i-14:0/a-13:0); Phosphate; Pyrophosphate; Water

References:
PMID 16678169, PMID 21173190, PMID 22409430, PMID 18238778, PMID 16460752, PMID 24549054, PMID 7772607, PMID 14702039, PMID 17974005